A KEGG organism pathway
Organism: Bacillus velezensis YAU B9601-Y2 (Prokaryotes > Bacteria > Bacilli > Bacillus) (part 4 of 8)
Genes are placed on KEGG's reference pathway by orthology. The organism may not use every step.

Reaction sequence 48
(2) L-Glutamyl 5-phosphate <=> L-Glutamate 5-semialdehyde. L-Glutamate 5-semialdehyde + Orthophosphate + NADP+ <=> L-Glutamyl 5-phosphate + NADPH + H+ (R03313, EC 1.2.1.41). Catalysed by glutamate-5-semialdehyde dehydrogenase: proA (MUS_1386).
(3) L-Glutamate 5-semialdehyde <=> (S)-1-Pyrroline-5-carboxylate. L-Glutamate 5-semialdehyde <=> (S)-1-Pyrroline-5-carboxylate + H2O (R03314). Non-enzymatic.
(4) (S)-1-Pyrroline-5-carboxylate <=> L-Proline. Reaction R01251 (proH, proI), as in step 3 of reaction sequence 44.

Reaction sequence 49
(1) alpha-D-Glucose <=> alpha-D-Glucose 6-phosphate. Reaction R01786 (glcK), as in step 1 of reaction sequence 7.
(2) alpha-D-Glucose 6-phosphate <=> D-Glucose 1-phosphate. D-Glucose 1-phosphate <=> alpha-D-Glucose 6-phosphate (R00959, EC 5.4.2.2). Catalysed by phosphoglucomutase: yhxB (MUS_0969).
(3) D-Glucose 1-phosphate <=> UDP-glucose. UTP + D-Glucose 1-phosphate <=> Diphosphate + UDP-glucose (R00289, EC 2.7.7.9). Catalysed by UTP--glucose-1-phosphate uridylyltransferase: yngB (MUS_2185), gtaB (MUS_3910).

Reaction sequence 50
(1) Nitrate <=> Nitrite. Nitrite + Acceptor + H2O <=> Nitrate + Reduced acceptor (R00798, EC 1.7.99.-). Catalysed by nitrate reductase / nitrite oxidoreductase, alpha subunit: narG (MUS_4105); nitrate reductase / nitrite oxidoreductase, beta subunit: narH (MUS_4104); assimilatory nitrate reductase catalytic subunit: nasC (MUS_0312); nitrate reductase gamma subunit: narI (MUS_4102).
(2) Nitrite <=> Ammonia. Ammonia + 3 NAD+ + 2 H2O <=> Nitrite + 3 NADH + 3 H+ (R00787, EC 1.7.1.4). Catalysed by nitrite reductase [NAD(P)H] small subunit: nasE (MUS_0310); nitrite reductase [NAD(P)H] large subunit: nasD (MUS_0311), nasB (MUS_0313). Alternatively: Ammonia + 3 NADP+ + 2 H2O <=> Nitrite + 3 NADPH + 3 H+ (R00789, EC 1.7.1.4). Catalysed by nitrite reductase [NAD(P)H] small subunit: nasE; nitrite reductase [NAD(P)H] large subunit: nasD, nasB.

Reaction sequence 51
(1) Phosphatidate <=> CDP-diacylglycerol. CTP + Phosphatidate <=> Diphosphate + CDP-diacylglycerol (R01799, EC 2.7.7.41). Catalysed by phosphatidate cytidylyltransferase: cdsA (MUS_1809).
(2) CDP-diacylglycerol <=> Phosphatidylserine. CDP-diacylglycerol + L-Serine <=> CMP + Phosphatidylserine (R01800, EC 2.7.8.8). Catalysed by CDP-diacylglycerol---serine O-phosphatidyltransferase: pssA (MUS_0229).
(3) Phosphatidylserine <=> Phosphatidylethanolamine. Phosphatidylserine <=> Phosphatidylethanolamine + CO2 (R02055, EC 4.1.1.65). Catalysed by phosphatidylserine decarboxylase: psd (MUS_0231).

Reaction sequence 52
(1) Carbamoyl phosphate + L-Ornithine <=> L-Citrulline. Carbamoyl phosphate + L-Ornithine <=> Orthophosphate + L-Citrulline (R01398, EC 2.1.3.3). Catalysed by ornithine carbamoyltransferase: argF (MUS_1166).
(2) L-Citrulline + L-Aspartate <=> N-(L-Arginino)succinate. ATP + L-Citrulline + L-Aspartate <=> AMP + Diphosphate + N-(L-Arginino)succinate (R01954, EC 6.3.4.5). Catalysed by argininosuccinate synthase: argG (MUS_3215).
(3) N-(L-Arginino)succinate <=> L-Arginine + Fumarate. N-(L-Arginino)succinate <=> Fumarate + L-Arginine (R01086, EC 4.3.2.1). Catalysed by argininosuccinate lyase: argH (MUS_3214).

Reaction sequence 53
(1) Octanoyl-[acp] <=> [Glycine cleavage system H]-N6-octanoyl-L-lysine. Octanoyl-[acp] + Glycine cleavage system H <=> [Glycine cleavage system H]-N6-octanoyl-L-lysine + Acyl-carrier protein (R12428, EC 2.3.1.181). Catalysed by lipoyl(octanoyl) transferase: yqhM (MUS_2750).
(2) [Glycine cleavage system H]-N6-octanoyl-L-lysine <=> Dihydrolipoylprotein. [Glycine cleavage system H]-N6-octanoyl-L-lysine + [Fe-S] cluster scaffold protein carrying a [4Fe-4S]2+ cluster + 2 S-Adenosyl-L-methionine + 2 Reduced [2Fe-2S] ferredoxin + 8 H+ <=> Dihydrolipoylprotein + [Fe-S] cluster scaffold protein + 2 Hydrogen sulfide + 4 Fe2+ + 2 L-Methionine + 2 5'-Deoxyadenosine + 2 Oxidized [2Fe-2S] ferredoxin (R12424, EC 2.8.1.8). Catalysed by lipoyl synthase: lipA (MUS_3533).
(3) Dihydrolipoylprotein <=> Enzyme N6-(dihydrolipoyl)lysine. Dihydrolipoylprotein + Lipoyl-carrier protein E2 <=> Glycine cleavage system H + Enzyme N6-(dihydrolipoyl)lysine (R12432, EC 2.3.1.204). Catalysed by lipoyl-[GcvH]:protein N-lipoyltransferase: ywfL (MUS_4141).

Reaction sequence 54
(1) L-Serine <=> O-Acetyl-L-serine. L-Serine + Acetyl-CoA <=> O-Acetyl-L-serine + CoA (R00586, EC 2.3.1.30). Catalysed by serine O-acetyltransferase: cysE (MUS_0104).
(2) O-Acetyl-L-serine + Hydrogen sulfide <=> L-Cysteine. O-Acetyl-L-serine + Hydrogen sulfide <=> L-Cysteine + Acetate (R00897, EC 2.5.1.47). Catalysed by cysteine synthase: cysK (MUS_0081), ytkP (MUS_3289).

Reaction sequence 55
(1) Acetyl-CoA <=> Acetyl phosphate. Acetyl-CoA + Orthophosphate <=> CoA + Acetyl phosphate (R00230, EC 2.3.1.8). Catalysed by phosphate acetyltransferase: pta (MUS_4144).
(2) Acetyl phosphate <=> Acetate. ATP + Acetate <=> ADP + Acetyl phosphate (R00315, EC 2.7.2.1). Catalysed by acetate kinase: ackA (MUS_3217).

Reaction sequence 56 (genes listed for only part of it)
(1) Palmitoyl-CoA <=> trans-Hexadec-2-enoyl-CoA. Reaction R01279. No gene is listed for this step.
(2) trans-Hexadec-2-enoyl-CoA <=> (S)-3-Hydroxyhexadecanoyl-CoA. (S)-3-Hydroxyhexadecanoyl-CoA <=> trans-Hexadec-2-enoyl-CoA + H2O (R04738, EC 4.2.1.17). Catalysed by enoyl-CoA hydratase: ysiB (MUS_3127).
(3) (S)-3-Hydroxyhexadecanoyl-CoA <=> 3-Oxopalmitoyl-CoA. (S)-3-Hydroxyhexadecanoyl-CoA + NAD+ <=> 3-Oxopalmitoyl-CoA + NADH + H+ (R04737, EC 1.1.1.35). Catalysed by 3-hydroxyacyl-CoA dehydrogenase: yusL (MUS_3587).
(4) 3-Oxopalmitoyl-CoA <=> Tetradecanoyl-CoA + Acetyl-CoA. Tetradecanoyl-CoA + Acetyl-CoA <=> CoA + 3-Oxopalmitoyl-CoA (R03991, EC 2.3.1.16). Catalysed by acetyl-CoA acyltransferase: yusK (MUS_3586).
(5) Tetradecanoyl-CoA <=> trans-Tetradec-2-enoyl-CoA. Reaction R03990. No gene is listed for this step.
(6) trans-Tetradec-2-enoyl-CoA <=> (S)-3-Hydroxytetradecanoyl-CoA. (S)-3-Hydroxytetradecanoyl-CoA <=> trans-Tetradec-2-enoyl-CoA + H2O (R04740, EC 4.2.1.17). Catalysed by enoyl-CoA hydratase: ysiB.
(7) (S)-3-Hydroxytetradecanoyl-CoA <=> 3-Oxotetradecanoyl-CoA. (S)-3-Hydroxytetradecanoyl-CoA + NAD+ <=> 3-Oxotetradecanoyl-CoA + NADH (R04739, EC 1.1.1.35). Catalysed by 3-hydroxyacyl-CoA dehydrogenase: yusL.
(8) 3-Oxotetradecanoyl-CoA <=> Lauroyl-CoA + Acetyl-CoA. Lauroyl-CoA + Acetyl-CoA <=> CoA + 3-Oxotetradecanoyl-CoA (R03858, EC 2.3.1.16). Catalysed by acetyl-CoA acyltransferase: yusK.
(9) Lauroyl-CoA <=> 2-trans-Dodecenoyl-CoA. Reaction R03857. No gene is listed for this step.
(10) 2-trans-Dodecenoyl-CoA <=> (S)-3-Hydroxydodecanoyl-CoA. (S)-3-Hydroxydodecanoyl-CoA <=> 2-trans-Dodecenoyl-CoA + H2O (R04170, EC 4.2.1.17). Catalysed by enoyl-CoA hydratase: ysiB.
(11) (S)-3-Hydroxydodecanoyl-CoA <=> 3-Oxododecanoyl-CoA. (S)-3-Hydroxydodecanoyl-CoA + NAD+ <=> 3-Oxododecanoyl-CoA + NADH + H+ (R04741, EC 1.1.1.35). Catalysed by 3-hydroxyacyl-CoA dehydrogenase: yusL.
(12) 3-Oxododecanoyl-CoA <=> Decanoyl-CoA + Acetyl-CoA. Decanoyl-CoA + Acetyl-CoA <=> CoA + 3-Oxododecanoyl-CoA (R04742, EC 2.3.1.16). Catalysed by acetyl-CoA acyltransferase: yusK.
(13) Decanoyl-CoA <=> trans-Dec-2-enoyl-CoA. Reaction R04754. No gene is listed for this step.
(14) trans-Dec-2-enoyl-CoA <=> (S)-Hydroxydecanoyl-CoA. (S)-Hydroxydecanoyl-CoA <=> trans-Dec-2-enoyl-CoA + H2O (R04744, EC 4.2.1.17). Catalysed by enoyl-CoA hydratase: ysiB.
(15) (S)-Hydroxydecanoyl-CoA <=> 3-Oxodecanoyl-CoA. (S)-Hydroxydecanoyl-CoA + NAD+ <=> 3-Oxodecanoyl-CoA + NADH + H+ (R04743, EC 1.1.1.35). Catalysed by 3-hydroxyacyl-CoA dehydrogenase: yusL.
(16) 3-Oxodecanoyl-CoA <=> Octanoyl-CoA + Acetyl-CoA. Octanoyl-CoA + Acetyl-CoA <=> CoA + 3-Oxodecanoyl-CoA (R03778, EC 2.3.1.16). Catalysed by acetyl-CoA acyltransferase: yusK.
(17) Octanoyl-CoA <=> trans-Oct-2-enoyl-CoA. Reaction R03777. No gene is listed for this step.
(18) trans-Oct-2-enoyl-CoA <=> (S)-3-Hydroxyoctanoyl-CoA. (S)-3-Hydroxyoctanoyl-CoA <=> trans-Oct-2-enoyl-CoA + H2O (R04746, EC 4.2.1.17). Catalysed by enoyl-CoA hydratase: ysiB.
(19) (S)-3-Hydroxyoctanoyl-CoA <=> 3-Oxooctanoyl-CoA. (S)-3-Hydroxyoctanoyl-CoA + NAD+ <=> 3-Oxooctanoyl-CoA + NADH + H+ (R04745, EC 1.1.1.35). Catalysed by 3-hydroxyacyl-CoA dehydrogenase: yusL.
(20) 3-Oxooctanoyl-CoA <=> Hexanoyl-CoA + Acetyl-CoA. Hexanoyl-CoA + Acetyl-CoA <=> CoA + 3-Oxooctanoyl-CoA (R04747, EC 2.3.1.16). Catalysed by acetyl-CoA acyltransferase: yusK.
(21) Hexanoyl-CoA <=> trans-Hex-2-enoyl-CoA. Reaction R04751. No gene is listed for this step.
(22) trans-Hex-2-enoyl-CoA <=> (S)-Hydroxyhexanoyl-CoA. Reaction R04749. No gene is listed for this step.
(23) (S)-Hydroxyhexanoyl-CoA <=> 3-Oxohexanoyl-CoA. (S)-Hydroxyhexanoyl-CoA + NAD+ <=> 3-Oxohexanoyl-CoA + NADH + H+ (R04748, EC 1.1.1.35). Catalysed by 3-hydroxyacyl-CoA dehydrogenase: yusL.
(24) 3-Oxohexanoyl-CoA <=> Butanoyl-CoA + Acetyl-CoA. Acetyl-CoA + Butanoyl-CoA <=> CoA + 3-Oxohexanoyl-CoA (R01177, EC 2.3.1.16, 2.3.1.9). Catalysed by acetyl-CoA C-acetyltransferase: yhfS (MUS_1086), mmgA (MUS_2707); acetyl-CoA acyltransferase: yusK.
(25) Butanoyl-CoA <=> Crotonoyl-CoA. Reaction R01175. No gene is listed for this step.
(26) Crotonoyl-CoA <=> (S)-3-Hydroxybutanoyl-CoA. (S)-3-Hydroxybutanoyl-CoA <=> Crotonoyl-CoA + H2O (R03026, EC 4.2.1.150, 4.2.1.17). Catalysed by short-chain-enoyl-CoA hydratase: yngF (MUS_2188); enoyl-CoA hydratase: ysiB.
(27) (S)-3-Hydroxybutanoyl-CoA <=> Acetoacetyl-CoA. (S)-3-Hydroxybutanoyl-CoA + NAD+ <=> Acetoacetyl-CoA + NADH + H+ (R01975, EC 1.1.1.35). Catalysed by 3-hydroxyacyl-CoA dehydrogenase: yusL.
(28) Acetoacetyl-CoA <=> Acetyl-CoA. 2 Acetyl-CoA <=> CoA + Acetoacetyl-CoA (R00238, EC 2.3.1.16, 2.3.1.9). Catalysed by acetyl-CoA C-acetyltransferase: yhfS, mmgA; acetyl-CoA acyltransferase: yusK.

Reaction sequence 57 (genes listed for only part of it)
(1) beta-D-Glucose 6-phosphate <=> D-Glucono-1,5-lactone 6-phosphate. Reaction R02736 (zwf), as in step 1 of reaction sequence 27. Alternatively: Reaction R10907 (zwf), as in step 1 of reaction sequence 27.
(2) D-Glucono-1,5-lactone 6-phosphate <=> 6-Phospho-D-gluconate. Reaction R02035 (ykgB), as in step 2 of reaction sequence 27.
(3) 6-Phospho-D-gluconate <=> D-Ribulose 5-phosphate. Reaction R01528 (yqjI), as in step 3 of reaction sequence 27. Alternatively: Reaction R10221 (yqjI), as in step 3 of reaction sequence 27.
(4) D-Ribulose 5-phosphate <=> D-Xylulose 5-phosphate (R01529, EC 5.1.3.1). Catalysed by ribulose-phosphate 3-epimerase: rpe (MUS_1730).
(5) From the product of step 3: D-Ribulose 5-phosphate <=> D-Ribose 5-phosphate. Reaction R01056. No gene is listed for this step.
(6) D-Ribose 5-phosphate + D-Xylulose 5-phosphate <=> Sedoheptulose 7-phosphate + D-Glyceraldehyde 3-phosphate. Sedoheptulose 7-phosphate + D-Glyceraldehyde 3-phosphate <=> D-Ribose 5-phosphate + D-Xylulose 5-phosphate (R01641, EC 2.2.1.1). Catalysed by transketolase: tkt (MUS_2118).
(7) Sedoheptulose 7-phosphate + D-Glyceraldehyde 3-phosphate <=> D-Erythrose 4-phosphate + D-Fructose 6-phosphate (R08575, EC 2.2.1.2). Catalysed by transaldolase: tal (MUS_4086).
(8) D-Erythrose 4-phosphate + D-Xylulose 5-phosphate <=> D-Fructose 6-phosphate + D-Glyceraldehyde 3-phosphate. D-Fructose 6-phosphate + D-Glyceraldehyde 3-phosphate <=> D-Erythrose 4-phosphate + D-Xylulose 5-phosphate (R01067, EC 2.2.1.1). Catalysed by transketolase: tkt.
(9) D-Fructose 6-phosphate <=> alpha-D-Glucose 6-phosphate. Reaction R13199 (pgi), as in step 2 of reaction sequence 7.
(10) alpha-D-Glucose 6-phosphate <=> beta-D-Glucose 6-phosphate (R02739, EC 5.3.1.9). Catalysed by glucose-6-phosphate isomerase: pgi.

Reaction sequence 58
(1) L-Glutamate <=> L-Glutamyl-tRNA(Glu). tRNA(Glu) + L-Glutamate + ATP <=> L-Glutamyl-tRNA(Glu) + Diphosphate + AMP (R05578, EC 6.1.1.24). Catalysed by nondiscriminating glutamyl-tRNA synthetase: gltX (MUS_0102).
(2) L-Glutamyl-tRNA(Glu) <=> (S)-4-Amino-5-oxopentanoate. Reaction R04109 (hemA), as in step 1 of reaction sequence 15.
(3) (S)-4-Amino-5-oxopentanoate <=> 5-Aminolevulinate. Reaction R02272 (gsaB, hemL), as in step 2 of reaction sequence 15.
(4) 5-Aminolevulinate <=> Porphobilinogen. Reaction R00036 (hemB), as in step 3 of reaction sequence 15.
(5) Porphobilinogen <=> Hydroxymethylbilane. Reaction R00084 (hemC), as in step 4 of reaction sequence 15.
(6) Hydroxymethylbilane <=> Uroporphyrinogen III. Reaction R03165 (hemD, hemD1, nasF), as in step 5 of reaction sequence 15.
(7) Uroporphyrinogen III <=> Coproporphyrinogen III. Reaction R03197 (hemE), as in step 6 of reaction sequence 15.
(8) Coproporphyrinogen III <=> Protoporphyrinogen IX. Coproporphyrinogen III + 2 S-Adenosyl-L-methionine <=> Protoporphyrinogen IX + 2 CO2 + 2 L-Methionine + 2 5'-Deoxyadenosine (R06895, EC 1.3.98.3). Catalysed by oxygen-independent coproporphyrinogen III oxidase: hemZ (MUS_1024), hemN (MUS_2845).
(9) Protoporphyrinogen IX <=> Protoporphyrin. Protoporphyrinogen IX + 3 Oxygen <=> Protoporphyrin + 3 Hydrogen peroxide (R03222, EC 1.3.3.4). Catalysed by protoporphyrinogen/coproporphyrinogen III oxidase: hemY.
(10) Protoporphyrin <=> Heme. Protoporphyrin + Fe2+ <=> Heme + 2 H+ (R00310, EC 4.98.1.1). Catalysed by protoporphyrin/coproporphyrin ferrochelatase: hemH.

Reaction sequence 59 (genes listed for only part of it)
(1) L-Aspartate <=> 4-Phospho-L-aspartate. Reaction R00480 (yclM, dapG, lysC), as in step 1 of reaction sequence 9.
(2) 4-Phospho-L-aspartate <=> L-Aspartate 4-semialdehyde. Reaction R02291 (asd), as in step 2 of reaction sequence 9.
(3) L-Aspartate 4-semialdehyde <=> (2S,4S)-4-Hydroxy-2,3,4,5-tetrahydrodipicolinate. Reaction R10147 (dapA1), as in step 3 of reaction sequence 9.
(4) (2S,4S)-4-Hydroxy-2,3,4,5-tetrahydrodipicolinate <=> 2,3,4,5-Tetrahydrodipicolinate. Reaction R04198 (dapB), as in step 4 of reaction sequence 9. Alternatively: Reaction R04199 (dapB), as in step 4 of reaction sequence 9.
(5) 2,3,4,5-Tetrahydrodipicolinate <=> N-Succinyl-2-L-amino-6-oxoheptanedioate. Reaction R04365. No gene is listed for this step.
(6) N-Succinyl-2-L-amino-6-oxoheptanedioate <=> N-Succinyl-LL-2,6-diaminoheptanedioate. N-Succinyl-LL-2,6-diaminoheptanedioate + 2-Oxoglutarate <=> N-Succinyl-2-L-amino-6-oxoheptanedioate + L-Glutamate (R04475, EC 2.6.1.17). Catalysed by acetylornithine/N-succinyldiaminopimelate aminotransferase: argD.
(7) N-Succinyl-LL-2,6-diaminoheptanedioate <=> LL-2,6-Diaminoheptanedioate. N-Succinyl-LL-2,6-diaminoheptanedioate + H2O <=> Succinate + LL-2,6-Diaminoheptanedioate (R02734, EC 3.5.1.18). Catalysed by succinyl-diaminopimelate desuccinylase: ytjP (MUS_3290).
(8) LL-2,6-Diaminoheptanedioate <=> meso-2,6-Diaminoheptanedioate. Reaction R02735 (dapF), as in step 8 of reaction sequence 9.
(9) meso-2,6-Diaminoheptanedioate <=> L-Lysine. Reaction R00451 (lysA), as in step 9 of reaction sequence 9.

Reaction sequence 60 (genes listed for only part of it)
(1) Malonyl-[acyl-carrier protein] <=> Malonyl-[acp] methyl ester. Reaction R09543. No gene is listed for this step.
(2) Malonyl-[acp] methyl ester <=> 3-Ketoglutaryl-[acp] methyl ester. Malonyl-[acp] methyl ester + Malonyl-[acyl-carrier protein] <=> 3-Ketoglutaryl-[acp] methyl ester + CO2 + Acyl-carrier protein (R10115, EC 2.3.1.179). Catalysed by 3-oxoacyl-[acyl-carrier-protein] synthase II: fabF, fabF1.
(3) 3-Ketoglutaryl-[acp] methyl ester <=> 3-Hydroxyglutaryl-[acp] methyl ester. 3-Ketoglutaryl-[acp] methyl ester + NADPH + H+ <=> 3-Hydroxyglutaryl-[acp] methyl ester + NADP+ (R10116, EC 1.1.1.100). Catalysed by 3-oxoacyl-[acyl-carrier protein] reductase: fabG, ymfI, dfnC, fabG2, yvaG.
(4) 3-Hydroxyglutaryl-[acp] methyl ester <=> Enoylglutaryl-[acp] methyl ester. 3-Hydroxyglutaryl-[acp] methyl ester <=> Enoylglutaryl-[acp] methyl ester + H2O (R10117, EC 4.2.1.59). Catalysed by 3-hydroxyacyl-[acyl-carrier-protein] dehydratase: fabZ3.
(5) Enoylglutaryl-[acp] methyl ester <=> Glutaryl-[acp] methyl ester. Enoylglutaryl-[acp] methyl ester + NADPH + H+ <=> Glutaryl-[acp] methyl ester + NADP+ (R10118, EC 1.3.1.10). Catalysed by enoyl-[acyl-carrier protein] reductase I: fabI.
(6) Glutaryl-[acp] methyl ester <=> 3-Ketopimeloyl-[acp] methyl ester. Glutaryl-[acp] methyl ester + Malonyl-[acyl-carrier protein] <=> 3-Ketopimeloyl-[acp] methyl ester + CO2 + Acyl-carrier protein (R10119, EC 2.3.1.179). Catalysed by 3-oxoacyl-[acyl-carrier-protein] synthase II: fabF, fabF1.
(7) 3-Ketopimeloyl-[acp] methyl ester <=> 3-Hydroxypimeloyl-[acp] methyl ester. 3-Ketopimeloyl-[acp] methyl ester + NADPH + H+ <=> 3-Hydroxypimeloyl-[acp] methyl ester + NADP+ (R10120, EC 1.1.1.100). Catalysed by 3-oxoacyl-[acyl-carrier protein] reductase: fabG, ymfI, dfnC, fabG2, yvaG.
(8) 3-Hydroxypimeloyl-[acp] methyl ester <=> Enoylpimeloyl-[acp] methyl ester. 3-Hydroxypimeloyl-[acp] methyl ester <=> Enoylpimeloyl-[acp] methyl ester + H2O (R10121, EC 4.2.1.59). Catalysed by 3-hydroxyacyl-[acyl-carrier-protein] dehydratase: fabZ3.
(9) Enoylpimeloyl-[acp] methyl ester <=> Pimeloyl-[acyl-carrier protein] methyl ester. Enoylpimeloyl-[acp] methyl ester + NADPH + H+ <=> Pimeloyl-[acyl-carrier protein] methyl ester + NADP+ (R10122, EC 1.3.1.10). Catalysed by enoyl-[acyl-carrier protein] reductase I: fabI.
(10) Pimeloyl-[acyl-carrier protein] methyl ester <=> Pimeloyl-[acyl-carrier protein]. Reaction R09725. No gene is listed for this step.

Reaction sequence 61 (genes listed for only part of it)
(1) GTP <=> Formamidopyrimidine nucleoside triphosphate. Reaction R00428 (mtrA), as in step 1 of reaction sequence 2.
(2) Formamidopyrimidine nucleoside triphosphate <=> 2,5-Diaminopyrimidine nucleoside triphosphate. Reaction R05046 (mtrA), as in step 2 of reaction sequence 2.
(3) 2,5-Diaminopyrimidine nucleoside triphosphate <=> 2,5-Diamino-6-(5'-triphosphoryl-3',4'-trihydroxy-2'-oxopentyl)-amino-4-oxopyrimidine. Reaction R05048 (mtrA), as in step 3 of reaction sequence 2.
(4) 2,5-Diamino-6-(5'-triphosphoryl-3',4'-trihydroxy-2'-oxopentyl)-amino-4-oxopyrimidine <=> 7,8-Dihydroneopterin 3'-triphosphate. Reaction R04639 (mtrA), as in step 4 of reaction sequence 2.
(5) 7,8-Dihydroneopterin 3'-triphosphate <=> 6-Carboxy-5,6,7,8-tetrahydropterin. 7,8-Dihydroneopterin 3'-triphosphate + H2O <=> 6-Carboxy-5,6,7,8-tetrahydropterin + Acetaldehyde + Triphosphate (R09959, EC 4.1.2.50). Catalysed by 6-pyruvoyltetrahydropterin/6-carboxytetrahydropterin synthase: ykvK (MUS_1458).
(6) 6-Carboxy-5,6,7,8-tetrahydropterin <=> 7-Carboxy-7-carbaguanine. 6-Carboxy-5,6,7,8-tetrahydropterin <=> 7-Carboxy-7-carbaguanine + Ammonia (R10002, EC 4.3.99.3). Catalysed by 7-carboxy-7-deazaguanine synthase: ykvL (MUS_1459).
(7) 7-Carboxy-7-carbaguanine <=> 7-Cyano-7-carbaguanine. 2 ATP + Ammonia + 7-Carboxy-7-carbaguanine <=> 2 AMP + 2 Diphosphate + 7-Cyano-7-carbaguanine (R09978, EC 6.3.4.20). Catalysed by 7-cyano-7-deazaguanine synthase: ykvJ (MUS_1457).
(8) 7-Cyano-7-carbaguanine <=> 7-Aminomethyl-7-carbaguanine. Reaction R07605. No gene is listed for this step.

Reaction sequence 62
(1) Chorismate <=> Anthranilate. Chorismate + Ammonia <=> Anthranilate + Pyruvate + H2O (R00985, EC 4.1.3.27). Catalysed by anthranilate synthase component I: trpE (MUS_2517). Alternatively: Chorismate + L-Glutamine <=> Anthranilate + Pyruvate + L-Glutamate (R00986, EC 4.1.3.27). Catalysed by anthranilate synthase component I: trpE.
(2) Anthranilate <=> N-(5-Phospho-D-ribosyl)anthranilate. N-(5-Phospho-D-ribosyl)anthranilate + Diphosphate <=> Anthranilate + 5-Phospho-alpha-D-ribose 1-diphosphate (R01073, EC 2.4.2.18). Catalysed by anthranilate phosphoribosyltransferase: trpD (MUS_2516).
(3) N-(5-Phospho-D-ribosyl)anthranilate <=> 1-(2-Carboxyphenylamino)-1-deoxy-D-ribulose 5-phosphate (R03509, EC 5.3.1.24). Catalysed by phosphoribosylanthranilate isomerase: trpF1 (MUS_2514).
(4) 1-(2-Carboxyphenylamino)-1-deoxy-D-ribulose 5-phosphate <=> Indoleglycerol phosphate. 1-(2-Carboxyphenylamino)-1-deoxy-D-ribulose 5-phosphate <=> Indoleglycerol phosphate + CO2 + H2O (R03508, EC 4.1.1.48). Catalysed by indole-3-glycerol phosphate synthase: trpC (MUS_2515).
(5) Indoleglycerol phosphate <=> L-Tryptophan. L-Serine + Indoleglycerol phosphate <=> L-Tryptophan + D-Glyceraldehyde 3-phosphate + H2O (R02722, EC 4.2.1.20). Catalysed by tryptophan synthase alpha chain: trpA (MUS_2509); tryptophan synthase beta chain: trpB (MUS_2511).

Reaction sequence 63
(1) L-Glutamine <=> Carbamoyl phosphate. 2 ATP + L-Glutamine + HCO3- + H2O <=> 2 ADP + Orthophosphate + L-Glutamate + Carbamoyl phosphate (R00575, EC 6.3.5.5). Catalysed by carbamoyl-phosphate synthase large subunit: carB (MUS_1164), pyrAB (MUS_1701); carbamoyl-phosphate synthase small subunit: carA (MUS_1163), pyrAA (MUS_1700).
(2) Carbamoyl phosphate <=> N-Carbamoyl-L-aspartate. Carbamoyl phosphate + L-Aspartate <=> Orthophosphate + N-Carbamoyl-L-aspartate (R01397, EC 2.1.3.2). Catalysed by aspartate carbamoyltransferase catalytic subunit: pyrB (MUS_1698).
(3) N-Carbamoyl-L-aspartate <=> (S)-Dihydroorotate. (S)-Dihydroorotate + H2O <=> N-Carbamoyl-L-aspartate (R01993, EC 3.5.2.3). Catalysed by dihydroorotase: pyrC (MUS_1699).
(4) (S)-Dihydroorotate <=> Orotate. (S)-Dihydroorotate + NAD+ <=> Orotate + H+ + NADH (R01869, EC 1.3.1.14). Catalysed by dihydroorotate dehydrogenase electron transfer subunit: pyrK (MUS_1702); dihydroorotate dehydrogenase (NAD+) catalytic subunit: pyrD (MUS_1703).
(5) Orotate + 5-Phospho-alpha-D-ribose 1-diphosphate <=> Orotidine 5'-phosphate. Orotidine 5'-phosphate + Diphosphate <=> Orotate + 5-Phospho-alpha-D-ribose 1-diphosphate (R01870, EC 2.4.2.10). Catalysed by orotate phosphoribosyltransferase: pyrE (MUS_1705).
(6) Orotidine 5'-phosphate <=> UMP. Orotidine 5'-phosphate <=> UMP + CO2 (R00965, EC 4.1.1.23). Catalysed by orotidine-5'-phosphate decarboxylase: pyrF (MUS_1704).

Reaction sequence 64 (genes listed for only part of it)
(1) L-Leucine <=> 4-Methyl-2-oxopentanoate. L-Leucine + 2-Oxoglutarate <=> 4-Methyl-2-oxopentanoate + L-Glutamate (R01090, EC 2.6.1.42). Catalysed by branched-chain amino acid aminotransferase: ybgE, ywaA.
(2) 4-Methyl-2-oxopentanoate + Enzyme N6-(lipoyl)lysine => [Dihydrolipoyllysine-residue (2-methylpropanoyl)transferase] S-(3-methylbutanoyl)dihydrolipoyllysine. 4-Methyl-2-oxopentanoate + Thiamin diphosphate <=> 3-Methyl-1-hydroxybutyl-ThPP + CO2 (R07601, EC 1.2.4.4). Catalysed by 2-oxoisovalerate dehydrogenase E1 component subunit alpha: bkdAA (MUS_2695); 2-oxoisovalerate dehydrogenase E1 component subunit beta: bkdAB (MUS_2694). Then: 3-Methyl-1-hydroxybutyl-ThPP + Enzyme N6-(lipoyl)lysine <=> [Dihydrolipoyllysine-residue (2-methylpropanoyl)transferase] S-(3-methylbutanoyl)dihydrolipoyllysine + Thiamin diphosphate (R07602, EC 1.2.4.4). Catalysed by 2-oxoisovalerate dehydrogenase E1 component subunit alpha: bkdAA; 2-oxoisovalerate dehydrogenase E1 component subunit beta: bkdAB.
(3) [Dihydrolipoyllysine-residue (2-methylpropanoyl)transferase] S-(3-methylbutanoyl)dihydrolipoyllysine <=> 3-Methylbutanoyl-CoA + Enzyme N6-(dihydrolipoyl)lysine. 3-Methylbutanoyl-CoA + Enzyme N6-(dihydrolipoyl)lysine <=> CoA + [Dihydrolipoyllysine-residue (2-methylpropanoyl)transferase] S-(3-methylbutanoyl)dihydrolipoyllysine (R04097, EC 2.3.1.168). Catalysed by 2-oxoisovalerate dehydrogenase E2 component (dihydrolipoyl transacylase): bkdB (MUS_2693).
(4) Enzyme N6-(dihydrolipoyl)lysine <=> Enzyme N6-(lipoyl)lysine. Reaction R07618 (acoL, pdhD, bfmBC), as in step 6 of reaction sequence 4.
(5) From the product of step 3: 3-Methylbutanoyl-CoA <=> 3-Methylcrotonyl-CoA. Reaction R04095. No gene is listed for this step.
(6) 3-Methylcrotonyl-CoA <=> 3-Methylglutaconyl-CoA. Reaction R04138. No gene is listed for this step.
(7) 3-Methylglutaconyl-CoA <=> (S)-3-Hydroxy-3-methylglutaryl-CoA. Reaction R02085. No gene is listed for this step.
(8) (S)-3-Hydroxy-3-methylglutaryl-CoA <=> Acetoacetate. (S)-3-Hydroxy-3-methylglutaryl-CoA <=> Acetyl-CoA + Acetoacetate (R01360, EC 4.1.3.4). Catalysed by hydroxymethylglutaryl-CoA lyase: yngG (MUS_2189).

Reaction sequence 65 (genes listed for only part of it)
(1) L-Methionine <=> S-Adenosyl-L-methionine. Reaction R00177 (metK), as in step 1 of reaction sequence 6.
(2) S-Adenosyl-L-methionine <=> S-Adenosyl-L-homocysteine (R10404, EC 2.1.1.-). Catalysed by putative AdoMet-dependent methyltransferase: MUS_2914.
(3) S-Adenosyl-L-homocysteine <=> S-Ribosyl-L-homocysteine. S-Adenosyl-L-homocysteine + H2O <=> S-Ribosyl-L-homocysteine + Adenine (R00194, EC 3.2.2.9). Catalysed by adenosylhomocysteine nucleosidase: mtn.
(4) S-Ribosyl-L-homocysteine <=> L-Homocysteine. S-Ribosyl-L-homocysteine <=> (S)-4,5-Dihydroxypentane-2,3-dione + L-Homocysteine (R01291, EC 4.4.1.21). Catalysed by S-ribosylhomocysteine lyase: luxS (MUS_3353).
(5) L-Homocysteine <=> L-Cystathionine. O-Acetyl-L-serine + L-Homocysteine <=> L-Cystathionine + Acetate (R10305, EC 2.5.1.134). Catalysed by cystathionine beta-synthase (O-acetyl-L-serine): yrhA (MUS_2912).
(6) L-Cystathionine <=> L-Cysteine. Reaction R01001. No gene is listed for this step.

Reaction sequence 66 (genes listed for only part of it)
(1) D-Glucuronate <=> D-Fructuronate (R01482, EC 5.3.1.12). Catalysed by glucuronate isomerase: uxaC.
(2) D-Fructuronate <=> D-Mannonate. Reaction R02454. No gene is listed for this step.
(3) D-Mannonate <=> 2-Dehydro-3-deoxy-D-gluconate. D-Mannonate <=> 2-Dehydro-3-deoxy-D-gluconate + H2O (R05606, EC 4.2.1.8). Catalysed by mannonate dehydratase: yjmE (MUS_2149).
(4) 2-Dehydro-3-deoxy-D-gluconate <=> 2-Dehydro-3-deoxy-6-phospho-D-gluconate. Reaction R01541 (kdgK), as in step 4 of reaction sequence 32.
(5) 2-Dehydro-3-deoxy-6-phospho-D-gluconate <=> Pyruvate + D-Glyceraldehyde 3-phosphate. Reaction R05605 (kdgA), as in step 5 of reaction sequence 32.

Reaction sequence 67 (genes listed for only part of it)
(1) Acetyl-CoA <=> Acetoacetyl-CoA. Reaction R00238 (yhfS, mmgA, yusK), as in step 28 of reaction sequence 56.
(2) Acetoacetyl-CoA + Acetyl-CoA <=> (S)-3-Hydroxy-3-methylglutaryl-CoA. Reaction R01978. No gene is listed for this step.
(3) (S)-3-Hydroxy-3-methylglutaryl-CoA <=> Acetoacetate + Acetyl-CoA. Reaction R01360 (yngG), as in step 8 of reaction sequence 64.
(4) Acetoacetate <=> (R)-3-Hydroxybutanoate. (R)-3-Hydroxybutanoate + NAD+ <=> Acetoacetate + NADH + H+ (R01361, EC 1.1.1.30). Catalysed by 3-hydroxybutyrate dehydrogenase: yxjF (MUS_2172).
(5) From the product of step 3: Acetoacetate <=> Acetone. Acetoacetate <=> Acetone + CO2 (R01366, EC 4.1.1.4). Catalysed by acetoacetate decarboxylase: adc (MUS_3595).

Reaction sequence 68 (genes listed for only part of it)
(1) AMP <=> IMP. Reaction R00181. No gene is listed for this step.
(2) IMP <=> Inosine. IMP + H2O <=> Inosine + Orthophosphate (R01126, EC 3.1.3.5). Catalysed by 5'-nucleotidase: MUS_0956, yunD (MUS_3535); 2',3'-cyclic-nucleotide 2'-phosphodiesterase / 3'-nucleotidase / 5'-nucleotidase: yfkN (MUS_0799).
(3) From the substrate of step 1: AMP <=> Adenosine. AMP + H2O <=> Adenosine + Orthophosphate (R00183, EC 3.1.3.5). Catalysed by 5'-nucleotidase: MUS_0956, yunD; 2',3'-cyclic-nucleotide 2'-phosphodiesterase / 3'-nucleotidase / 5'-nucleotidase: yfkN.
(4) Adenosine <=> Inosine. Adenosine + H2O <=> Inosine + Ammonia (R01560, EC 3.5.4.4). Catalysed by purine-nucleoside/S-methyl-5'-thioadenosine phosphorylase / adenosine deaminase: MUS_1684.

The pathway described above: Metabolic pathways - Bacillus velezensis YAU B9601-Y2
KEGG pathway bqy01100
